Fatty acid activation (cytosolic) in Homo sapiens
Subsystem of blankName (saracardoso/Metabolic_Models), a genome-scale metabolic model of Homo sapiens. It holds 67 reactions and 17 genes.

reaction | equation | compartment | EC | gene rule | PMID
MAR00156 | AMP + butyryl-CoA + PPi <-> ATP + butyrate + CoA | cytosol | 6.2.1.2 | ACSM3 or ACSM2B or ACSM1 or ACSM5 or ACSM2A or ACSM4 | -
MAR00165 | AMP + pentanoyl-CoA + PPi <-> ATP + CoA + valeric acid | cytosol | 6.2.1.2 | ACSM3 or ACSM2B or ACSM1 or ACSM5 or ACSM2A or ACSM4 | -
MAR00168 | AMP + hexanoyl-CoA + PPi <-> ATP + CoA + hexanoic acid | cytosol | 6.2.1.2 | ACSM3 or ACSM2B or ACSM1 or ACSM5 or ACSM2A or ACSM4 | -
MAR00171 | AMP + heptanoyl-CoA + PPi -> ATP + CoA + heptylic acid | cytosol | 6.2.1.2 | ACSM3 or ACSM2B or ACSM1 or ACSM5 or ACSM2A or ACSM4 | - Closed in the default model.
MAR00174 | AMP + octanoyl-CoA + PPi <-> ATP + CoA + octanoic acid | cytosol | 6.2.1.2 | ACSM3 or ACSM2B or ACSM1 or ACSM5 or ACSM2A or ACSM4 | -
MAR00177 | AMP + nonanoyl-CoA + PPi -> ATP + CoA + nonanoic acid | cytosol | 6.2.1.2 | ACSM3 or ACSM2B or ACSM1 or ACSM5 or ACSM2A or ACSM4 | - Closed in the default model.
MAR00180 | AMP + decanoyl-CoA + PPi <-> ATP + CoA + decanoic acid | cytosol | 6.2.1.2 | ACSM3 or ACSM2B or ACSM1 or ACSM5 or ACSM2A or ACSM4 | -
MAR00184 | AMP + PPi + undecanoyl-CoA -> ATP + CoA + undecylic acid | cytosol | 6.2.1.2 | ACSM3 or ACSM2B or ACSM1 or ACSM5 or ACSM2A or ACSM4 | - Closed in the default model.
MAR00188 | AMP + lauroyl-CoA + PPi -> ATP + CoA + lauric acid | cytosol | 6.2.1.3 | ACSL4 or ACSBG1 or ACSL3 or ACSBG2 or SLC27A2 or ACSL1 or ACSL6 or ACSL5 or MEIKIN | - Closed in the default model.
MAR00192 | AMP + PPi + tridecanoyl-CoA <-> ATP + CoA + tridecylic acid | cytosol | 6.2.1.3 | ACSL4 or ACSBG1 or ACSL3 or ACSBG2 or SLC27A2 or ACSL1 or ACSL6 or ACSL5 or MEIKIN | -
MAR00196 | AMP + myristoyl-CoA + PPi <-> ATP + CoA + myristic acid | cytosol | 6.2.1.3 | ACSL4 or ACSBG1 or ACSL3 or ACSBG2 or SLC27A2 or ACSL1 or ACSL6 or ACSL5 or MEIKIN | -
MAR00200 | (9E)-tetradecenoic acid + ATP + CoA <-> (9E)-tetradecenoyl-CoA + AMP + PPi | cytosol | 6.2.1.3 | ACSL4 or ACSBG1 or ACSL3 or ACSBG2 or SLC27A2 or ACSL1 or ACSL6 or ACSL5 or MEIKIN | -
MAR00204 | (7Z)-tetradecenoic acid + ATP + CoA <-> (7Z)-tetradecenoyl-CoA + AMP + PPi | cytosol | 6.2.1.3 | ACSL4 or ACSBG1 or ACSL3 or ACSBG2 or SLC27A2 or ACSL1 or ACSL6 or ACSL5 or MEIKIN | -
MAR00209 | 5-tetradecenoyl-CoA + AMP + PPi <-> ATP + CoA + physeteric acid | cytosol | 6.2.1.3 | ACSL4 or ACSBG1 or ACSL3 or ACSBG2 or SLC27A2 or ACSL1 or ACSL6 or ACSL5 or MEIKIN | -
MAR00213 | AMP + pentadecanoyl-CoA + PPi <-> ATP + CoA + pentadecylic acid | cytosol | 6.2.1.3 | ACSL4 or ACSBG1 or ACSL3 or ACSBG2 or SLC27A2 or ACSL1 or ACSL6 or ACSL5 or MEIKIN | -
MAR00217 | AMP + palmitoyl-CoA + PPi <-> ATP + CoA + palmitate | cytosol | 6.2.1.3 | ACSL4 or ACSBG1 or ACSL3 or ACSBG2 or SLC27A2 or ACSL1 or ACSL6 or ACSL5 or MEIKIN | 8584017, 10548543, 17379924, 17681178, 10548543
MAR00226 | AMP + palmitoleoyl-CoA + PPi <-> ATP + CoA + palmitolate | cytosol | 6.2.1.3 | ACSL4 or ACSBG1 or ACSL3 or ACSBG2 or SLC27A2 or ACSL1 or ACSL6 or ACSL5 or MEIKIN | 8584017, 9784915, 10479480
MAR00233 | 7-hexadecenoyl-CoA + AMP + PPi -> 7-palmitoleic acid + ATP + CoA | cytosol | 6.2.1.3 | ACSL4 or ACSBG1 or ACSL3 or ACSBG2 or SLC27A2 or ACSL1 or ACSL6 or ACSL5 or MEIKIN | - Closed in the default model.
MAR00237 | AMP + heptadecanoyl-CoA + PPi <-> ATP + CoA + margaric acid | cytosol | 6.2.1.3 | ACSL4 or ACSBG1 or ACSL3 or ACSBG2 or SLC27A2 or ACSL1 or ACSL6 or ACSL5 or MEIKIN | -
MAR00241 | (10Z)-heptadecenoic acid + ATP + CoA <-> (10Z)-heptadecenoyl-CoA + AMP + PPi | cytosol | 6.2.1.3 | ACSL4 or ACSBG1 or ACSL3 or ACSBG2 or SLC27A2 or ACSL1 or ACSL6 or ACSL5 or MEIKIN | -
MAR00245 | 9-heptadecenoyl-CoA + AMP + PPi <-> 9-heptadecylenic acid + ATP + CoA | cytosol | 6.2.1.3 | ACSL4 or ACSBG1 or ACSL3 or ACSBG2 or SLC27A2 or ACSL1 or ACSL6 or ACSL5 or MEIKIN | -
MAR00249 | AMP + PPi + stearoyl-CoA <-> ATP + CoA + stearate | cytosol | 6.2.1.3 | ACSL4 or ACSBG1 or ACOT2 or ACSL3 or ACSBG2 or SLC27A2 or ACSL1 or ACSL6 or ACOT4 or ACSL5 or MEIKIN | 8584017
MAR00255 | (13Z)-octadecenoic acid + ATP + CoA <-> (13Z)-octadecenoyl-CoA + AMP + PPi | cytosol | 6.2.1.3 | ACSL4 or ACSBG1 or ACSL3 or ACSBG2 or SLC27A2 or ACSL1 or ACSL6 or ACSL5 or MEIKIN | -
MAR00271 | (13Z)-octadecenoyl-CoA + AMP + PPi <-> (7Z)-octadecenoic acid + ATP + CoA | cytosol | 6.2.1.3 | ACSL4 or ACSBG1 or ACSL3 or ACSBG2 or SLC27A2 or ACSL1 or ACSL6 or ACSL5 or MEIKIN | -
MAR00259 | AMP + cis-vaccenoyl-CoA + PPi <-> ATP + cis-vaccenic acid + CoA | cytosol | 6.2.1.3 | ACSL4 or ACSBG1 or ACSL3 or ACSBG2 or SLC27A2 or ACSL1 or ACSL6 or ACSL5 or MEIKIN | -
MAR00263 | ATP + CoA + oleate -> AMP + oleoyl-CoA + PPi | cytosol | 6.2.1.3 | ACSL4 or ACSBG1 or ACSL3 or ACSBG2 or SLC27A2 or ACSL1 or ACSL6 or ACSL5 or MEIKIN | 8584017
MAR00267 | (9E)-octadecenoyl-CoA + AMP + PPi -> ATP + CoA + elaidate | cytosol | 6.2.1.3 | ACSL4 or ACSBG1 or ACSL3 or ACSBG2 or SLC27A2 or ACSL1 or ACSL6 or ACSL5 or MEIKIN | - Closed in the default model.
MAR00275 | (6Z,9Z)-octadecadienoic acid + ATP + CoA <-> (6Z,9Z)-octadecadienoyl-CoA + AMP + PPi | cytosol | 6.2.1.3 | ACSL4 or ACSBG1 or ACSL3 or ACSBG2 or SLC27A2 or ACSL1 or ACSL6 or ACSL5 or MEIKIN | -
MAR00279 | AMP + nonadecanoyl-CoA + PPi <-> ATP + CoA + nonadecylic acid | cytosol | 6.2.1.3 | ACSL4 or ACSBG1 or ACSL3 or ACSBG2 or SLC27A2 or ACSL1 or ACSL6 or ACSL5 or MEIKIN | -
MAR00283 | AMP + eicosanoyl-CoA + PPi -> ATP + CoA + eicosanoate | cytosol | 6.2.1.3 | ACSL4 or ACSBG1 or ACSL3 or ACSBG2 or SLC27A2 or ACSL1 or ACSL6 or ACSL5 or MEIKIN | - Closed in the default model.
MAR00289 | (13Z)-eicosenoic acid + ATP + CoA <-> (13Z)-eicosenoyl-CoA + AMP + PPi | cytosol | 6.2.1.3 | ACSL4 or ACSBG1 or ACSL3 or ACSBG2 or SLC27A2 or ACSL1 or ACSL6 or ACSL5 or MEIKIN | -
MAR00293 | (11Z)-eicosenoyl-CoA + AMP + PPi <-> ATP + cis-gondoic acid + CoA | cytosol | 6.2.1.3 | ACSL4 or ACSBG1 or ACSL3 or ACSBG2 or SLC27A2 or ACSL1 or ACSL6 or ACSL5 or MEIKIN | -
MAR00297 | 9-eicosenoic acid + ATP + CoA <-> 9-eicosenoyl-CoA + AMP + PPi | cytosol | 6.2.1.3 | ACSL4 or ACSBG1 or ACSL3 or ACSBG2 or SLC27A2 or ACSL1 or ACSL6 or ACSL5 or MEIKIN | -
MAR00301 | (8Z,11Z)-eicosadienoyl-CoA + AMP + PPi <-> 8,11-eicosadienoic acid + ATP + CoA | cytosol | 6.2.1.3 | ACSL4 or ACSBG1 or ACSL3 or ACSBG2 or SLC27A2 or ACSL1 or ACSL6 or ACSL5 or MEIKIN | -
MAR00305 | (5Z,8Z,11Z)-eicosatrienoyl-CoA + AMP + PPi <-> ATP + CoA + mead acid | cytosol | 6.2.1.3 | ACSL4 or ACSBG1 or ACSL3 or ACSBG2 or SLC27A2 or ACSL1 or ACSL6 or ACSL5 or MEIKIN | -
MAR00309 | AMP + heneicosanoyl-CoA + PPi <-> ATP + CoA + henicosanoic acid | cytosol | 6.2.1.3 | ACSL4 or ACSBG1 or ACSL3 or ACSBG2 or SLC27A2 or ACSL1 or ACSL6 or ACSL5 or MEIKIN | -
MAR00313 | AMP + docosanoyl-CoA + PPi <-> ATP + behenic acid + CoA | cytosol | 6.2.1.3 | ACSL4 or ACSBG1 or ACSL3 or ACSBG2 or SLC27A2 or ACSL1 or ACSL6 or ACSL5 or MEIKIN | -
MAR00319 | (13Z)-docosenoyl-CoA + AMP + PPi <-> ATP + cis-erucic acid + CoA | cytosol | 6.2.1.3 | ACSL4 or ACSBG1 or ACSL3 or ACSBG2 or SLC27A2 or ACSL1 or ACSL6 or ACSL5 or MEIKIN | -
MAR00323 | (11Z)-docosenoyl-CoA + AMP + PPi -> ATP + cis-cetoleic acid + CoA | cytosol | 6.2.1.3 | ACSL4 or ACSBG1 or ACSL3 or ACSBG2 or SLC27A2 or ACSL1 or ACSL6 or ACSL5 or MEIKIN | - Closed in the default model.
MAR00327 | AMP + PPi + tricosanoyl-CoA -> ATP + CoA + tricosanoic acid | cytosol | 6.2.1.3 | ACSL4 or ACSBG1 or ACSL3 or ACSBG2 or SLC27A2 or ACSL1 or ACSL6 or ACSL5 or MEIKIN | - Closed in the default model.
MAR00331 | AMP + PPi + tetracosanoyl-CoA <-> ATP + CoA + lignocerate | cytosol | 6.2.1.3 | ACSL4 or ACSBG1 or ACSL3 or ACSBG2 or SLC27A2 or ACSL1 or ACSL6 or ACSL5 or MEIKIN | -
MAR00337 | (15Z)-tetracosenoyl-CoA + AMP + PPi <-> ATP + CoA + nervonic acid | cytosol | 6.2.1.3 | ACSL4 or ACSBG1 or ACSL3 or ACSBG2 or SLC27A2 or ACSL1 or ACSL6 or ACSL5 or MEIKIN | -
MAR00341 | AMP + hexacosanoyl-CoA + PPi <-> ATP + cerotic acid + CoA | cytosol | 6.2.1.3 | ACSL4 or ACSBG1 or ACSL3 or ACSBG2 or SLC27A2 or ACSL1 or ACSL6 or ACSL5 or MEIKIN | -
MAR00345 | AMP + hexacosenoyl-CoA + PPi <-> ATP + CoA + ximenic acid | cytosol | 6.2.1.3 | ACSL4 or ACSBG1 or ACSL3 or ACSBG2 or SLC27A2 or ACSL1 or ACSL6 or ACSL5 or MEIKIN | -
MAR00349 | AMP + linolenoyl-CoA + PPi <-> ATP + CoA + linolenate | cytosol | 6.2.1.3 | ACSL4 or ACSBG1 or ACSL3 or ACSBG2 or SLC27A2 or ACSL1 or ACSL6 or ACSL5 or MEIKIN | -
MAR00353 | (6Z,9Z,12Z,15Z)-octadecatetraenoyl-CoA + AMP + PPi <-> ATP + CoA + stearidonic acid | cytosol | 6.2.1.3 | ACSL4 or ACSBG1 or ACSL3 or ACSBG2 or SLC27A2 or ACSL1 or ACSL6 or ACSL5 or MEIKIN | -
MAR00357 | (8Z,11Z,14Z,17Z)-eicosatetraenoyl-CoA + AMP + PPi <-> ATP + CoA + omega-3-arachidonic acid | cytosol | 6.2.1.3 | ACSL4 or ACSBG1 or ACSL3 or ACSBG2 or SLC27A2 or ACSL1 or ACSL6 or ACSL5 or MEIKIN | -
MAR00361 | (5Z,8Z,11Z,14Z,17Z)-eicosapentaenoyl-CoA + AMP + PPi <-> ATP + CoA + EPA | cytosol | 6.2.1.3 | ACSL4 or ACSBG1 or ACSL3 or ACSBG2 or SLC27A2 or ACSL1 or ACSL6 or ACSL5 or MEIKIN | 10479480, 9784915, 10479480, 9784915
MAR00365 | (7Z,10Z,13Z,16Z,19Z)-docosapentaenoyl-CoA + AMP + PPi <-> ATP + CoA + DPA | cytosol | 6.2.1.3 | ACSL4 or ACSBG1 or ACSL3 or ACSBG2 or SLC27A2 or ACSL1 or ACSL6 or ACSL5 or MEIKIN | -
MAR00369 | (9Z,12Z,15Z,18Z,21Z)-TPA + ATP + CoA <-> (9Z,12Z,15Z,18Z,21Z)-tetracosapentaenoyl-CoA + AMP + PPi | cytosol | 6.2.1.3 | ACSL4 or ACSBG1 or ACSL3 or ACSBG2 or SLC27A2 or ACSL1 or ACSL6 or ACSL5 or MEIKIN | -
MAR00373 | (6Z,9Z,12Z,15Z,18Z,21Z)-THA + ATP + CoA <-> (6Z,9Z,12Z,15Z,18Z,21Z)-tetracosahexaenoyl-CoA + AMP + PPi | cytosol | 6.2.1.3 | ACSL4 or ACSBG1 or ACSL3 or ACSBG2 or SLC27A2 or ACSL1 or ACSL6 or ACSL5 or MEIKIN | 9784915, 9784915
MAR00377 | (4Z,7Z,10Z,13Z,16Z,19Z)-docosahexaenoyl-CoA + AMP + PPi <-> ATP + CoA + DHA | cytosol | 6.2.1.3 | ACSL4 or ACSBG1 or ACSL3 or ACSBG2 or SLC27A2 or ACSL1 or ACSL6 or ACSL5 or MEIKIN | -
MAR00381 | (11Z,14Z,17Z)-eicosatrienoic acid + ATP + CoA <-> (11Z,14Z,17Z)-eicosatrienoyl-CoA + AMP + PPi | cytosol | 6.2.1.3 | ACSL4 or ACSBG1 or ACSL3 or ACSBG2 or SLC27A2 or ACSL1 or ACSL6 or ACSL5 or MEIKIN | -
MAR00385 | 13,16,19-docosatrienoic acid + ATP + CoA -> 13,16,19-docosatrienoyl-CoA + AMP + PPi | cytosol | 6.2.1.3 | ACSL4 or ACSBG1 or ACSL3 or ACSBG2 or SLC27A2 or ACSL1 or ACSL6 or ACSL5 or MEIKIN | - Closed in the default model.
MAR00389 | 10,13,16,19-docosatetraenoic acid + ATP + CoA <-> 10,13,16,19-docosatetraenoyl-CoA + AMP + PPi | cytosol | 6.2.1.3 | ACSL4 or ACSBG1 or ACSL3 or ACSBG2 or SLC27A2 or ACSL1 or ACSL6 or ACSL5 or MEIKIN | -
MAR00393 | 12,15,18,21-tetracosatetraenoic acid + ATP + CoA -> 12,15,18,21-tetracosatetraenoyl-CoA + AMP + PPi | cytosol | 6.2.1.3 | ACSL4 or ACSBG1 or ACSL3 or ACSBG2 or SLC27A2 or ACSL1 or ACSL6 or ACSL5 or MEIKIN | - Closed in the default model.
MAR00397 | AMP + linoleoyl-CoA + PPi <-> ATP + CoA + linoleate | cytosol | 6.2.1.3 | ACSL4 or ACSBG1 or ACSL3 or ACSBG2 or SLC27A2 or ACSL1 or ACSL6 or ACSL5 or MEIKIN | 8584017
MAR00401 | AMP + gamma-linolenoyl-CoA + PPi <-> ATP + CoA + gamma-linolenate | cytosol | 6.2.1.3 | ACSL4 or ACSBG1 or ACSL3 or ACSBG2 or SLC27A2 or ACSL1 or ACSL6 or ACSL5 or MEIKIN | 8584017
MAR00405 | AMP + dihomo-gamma-linolenoyl-CoA + PPi <-> ATP + CoA + dihomo-gamma-linolenate | cytosol | 6.2.1.3 | ACSL4 or ACSBG1 or ACSL3 or ACSBG2 or SLC27A2 or ACSL1 or ACSL6 or ACSL5 or MEIKIN | -
MAR00409 | AMP + arachidonyl-CoA + PPi -> arachidonate + ATP + CoA | cytosol | 6.2.1.3 | ACSL4 or ACSBG1 or ACSL3 or ACSBG2 or SLC27A2 or ACSL1 or ACSL6 or ACSL5 or MEIKIN | 8584017, 12525535, 11889465 Closed in the default model.
MAR00413 | (7Z,10Z,13Z,16Z)-docosatetraenoyl-CoA + AMP + PPi <-> adrenic acid + ATP + CoA | cytosol | 6.2.1.3 | ACSL4 or ACSBG1 or ACSL3 or ACSBG2 or SLC27A2 or ACSL1 or ACSL6 or ACSL5 or MEIKIN | -
MAR00417 | (9Z,12Z,15Z,18Z)-TTA + ATP + CoA <-> (9Z,12Z,15Z,18Z)-tetracosatetraenoyl-CoA + AMP + PPi | cytosol | 6.2.1.3 | ACSL4 or ACSBG1 or ACSL3 or ACSBG2 or SLC27A2 or ACSL1 or ACSL6 or ACSL5 or MEIKIN | -
MAR00421 | (6Z,9Z,12Z,15Z,18Z)-TPA + ATP + CoA <-> (6Z,9Z,12Z,15Z,18Z)-tetracosapentaenoyl-CoA + AMP + PPi | cytosol | 6.2.1.3 | ACSL4 or ACSBG1 or ACSL3 or ACSBG2 or SLC27A2 or ACSL1 or ACSL6 or ACSL5 or MEIKIN | 10479480, 9784915, 10479480, 9784915
MAR00425 | (4Z,7Z,10Z,13Z,16Z)-DPA + ATP + CoA <-> (4Z,7Z,10Z,13Z,16Z)-docosapentaenoyl-CoA + AMP + PPi | cytosol | 6.2.1.3 | ACSL4 or ACSBG1 or ACSL3 or ACSBG2 or SLC27A2 or ACSL1 or ACSL6 or ACSL5 or MEIKIN | -
MAR00429 | (11Z,14Z)-eicosadienoic acid + ATP + CoA <-> (11Z,14Z)-eicosadienoyl-CoA + AMP + PPi | cytosol | 6.2.1.3 | ACSL4 or ACSBG1 or ACSL3 or ACSBG2 or SLC27A2 or ACSL1 or ACSL6 or ACSL5 or MEIKIN | -
MAR00433 | (13Z,16Z)-docosadienoic acid + ATP + CoA -> (13Z,16Z)-docosadienoyl-CoA + AMP + PPi | cytosol | 6.2.1.3 | ACSL4 or ACSBG1 or ACSL3 or ACSBG2 or SLC27A2 or ACSL1 or ACSL6 or ACSL5 or MEIKIN | - Closed in the default model.
MAR00437 | 10,13,16-docosatrienoyl-CoA + AMP + PPi -> 10,13,16-docosatriynoic acid + ATP + CoA | cytosol | 6.2.1.3 | ACSL4 or ACSBG1 or ACSL3 or ACSBG2 or SLC27A2 or ACSL1 or ACSL6 or ACSL5 or MEIKIN | - Closed in the default model.

Genes: ACSM3, ACSM2B, ACSM1, ACSM5, ACSM2A, ACSM4, ACSL4, ACSBG1, ACSL3, ACSBG2, SLC27A2, ACSL1, ACSL6, ACSL5, MEIKIN, ACOT2, ACOT4